Glycoprotein metabolism in Saccharomyces cerevisiae S288C
Subsystem of iFF708 (Sophlechim/Modelagem-in-silico-de-plataformas-microbianas-em-escala-gen-mica), a genome-scale metabolic model of Saccharomyces cerevisiae S288C. It holds 15 reactions and 15 genes.

1. Mannosyltransferase KTR6 (KTR6), EC 2.4.1.131
   beta-D-mannosyldiacetylchitobiosyldiphosphodolichol_C37H66N2O22P2 + 2 GDP-mannose_C16H25N5O16P2 => 2 GDP_C10H15N5O11P2 + alpha-D-mannosyl-beta-D-mannosyl-diacetylchitobiosyldiphosphodolichol_C53H92N2O27P2  (cytosol)
   Genes: KTR6 [YPL053C]

2. Probable mannosyltransferase KTR4 (KTR4), EC 2.4.1.131
   beta-D-mannosyldiacetylchitobiosyldiphosphodolichol_C37H66N2O22P2 + 2 GDP-mannose_C16H25N5O16P2 => 2 GDP_C10H15N5O11P2 + alpha-D-mannosyl-beta-D-mannosyl-diacetylchitobiosyldiphosphodolichol_C53H92N2O27P2  (cytosol)
   Genes: KTR4 [YBR199W]

3. Probable mannosyltransferase KTR3 (KTR3), EC 2.4.1.131
   beta-D-mannosyldiacetylchitobiosyldiphosphodolichol_C37H66N2O22P2 + 2 GDP-mannose_C16H25N5O16P2 => 2 GDP_C10H15N5O11P2 + alpha-D-mannosyl-beta-D-mannosyl-diacetylchitobiosyldiphosphodolichol_C53H92N2O27P2  (cytosol)
   Genes: KTR3 [YBR205W]

4. Probable mannosyltransferase KTR2 (KTR2), EC 2.4.1.131
   beta-D-mannosyldiacetylchitobiosyldiphosphodolichol_C37H66N2O22P2 + 2 GDP-mannose_C16H25N5O16P2 => 2 GDP_C10H15N5O11P2 + alpha-D-mannosyl-beta-D-mannosyl-diacetylchitobiosyldiphosphodolichol_C53H92N2O27P2  (cytosol)
   Genes: KTR2 [YKR061W]

5. Alpha-1,2 mannosyltransferase KTR1 (KTR1), EC 2.4.1.131
   beta-D-mannosyldiacetylchitobiosyldiphosphodolichol_C37H66N2O22P2 + 2 GDP-mannose_C16H25N5O16P2 => 2 GDP_C10H15N5O11P2 + alpha-D-mannosyl-beta-D-mannosyl-diacetylchitobiosyldiphosphodolichol_C53H92N2O27P2  (cytosol)
   Genes: KTR1 [YOR099W]

6. Glycolipid 2-alpha-mannosyltransferase (KRE2), EC 2.4.1.131
   beta-D-mannosyldiacetylchitobiosyldiphosphodolichol_C37H66N2O22P2 + 2 GDP-mannose_C16H25N5O16P2 => 2 GDP_C10H15N5O11P2 + alpha-D-mannosyl-beta-D-mannosyl-diacetylchitobiosyldiphosphodolichol_C53H92N2O27P2  (cytosol)
   Genes: KRE2 [YDR483W]

7. Probable mannosyltransferase YUR1 (YUR1), EC 2.4.1.131
   beta-D-mannosyldiacetylchitobiosyldiphosphodolichol_C37H66N2O22P2 + 2 GDP-mannose_C16H25N5O16P2 => 2 GDP_C10H15N5O11P2 + alpha-D-mannosyl-beta-D-mannosyl-diacetylchitobiosyldiphosphodolichol_C53H92N2O27P2  (cytosol)
   Genes: YUR1 [YJL139C]

8. Dolichol kinase (SEC59), EC 2.7.1.108
   CTP_C9H16N3O14P3 + dolichol_C15H28O => dolichyl phosphate + CDP_C9H15N3O11P2  (cytosol)
   Genes: SEC59 [YMR013C]

9. Dolichol-phosphate mannosyltransferase (DPM1), EC 2.4.1.83
   dolichyl phosphate + GDP-mannose_C16H25N5O16P2 => dolichyl phosphate D-mannose_C31H55O9P + GDP_C10H15N5O11P2  (cytosol)
   Genes: DPM1 [YPR183W]

10. Dolichyl-phosphate-mannose--protein mannosyltransferase 6 (PMT6), EC 2.4.1.109
   dolichyl phosphate D-mannose_C31H55O9P => mannan_C6H10O5 + dolichyl phosphate  (cytosol)
   Genes: PMT6 [YGR199W]

11. Dolichyl-phosphate-mannose--protein mannosyltransferase 3 (PMT3), EC 2.4.1.109
   dolichyl phosphate D-mannose_C31H55O9P => mannan_C6H10O5 + dolichyl phosphate  (cytosol)
   Genes: PMT3 [YOR321W]

12. Dolichyl-phosphate-mannose--protein mannosyltransferase 2 (PMT2), EC 2.4.1.109
   dolichyl phosphate D-mannose_C31H55O9P => mannan_C6H10O5 + dolichyl phosphate  (cytosol)
   Genes: PMT2 [YAL023C]

13. Dolichyl-phosphate-mannose--protein mannosyltransferase 5 (PMT5), EC 2.4.1.109
   dolichyl phosphate D-mannose_C31H55O9P => mannan_C6H10O5 + dolichyl phosphate  (cytosol)
   Genes: PMT5 [YDL093W]

14. Dolichyl-phosphate-mannose--protein mannosyltransferase 4 (PMT4), EC 2.4.1.109
   dolichyl phosphate D-mannose_C31H55O9P => mannan_C6H10O5 + dolichyl phosphate  (cytosol)
   Genes: PMT4 [YJR143C]

15. Dolichyl-phosphate-mannose--protein mannosyltransferase 1 (PMT1), EC 2.4.1.109
   dolichyl phosphate D-mannose_C31H55O9P => mannan_C6H10O5 + dolichyl phosphate  (cytosol)
   Genes: PMT1 [YDL095W]

Genes: KTR6, KTR4, KTR3, KTR2, KTR1, KRE2, YUR1, DPM1, SEC59, PMT6, PMT3, PMT2, PMT5, PMT4, PMT1